Cardiolipin Biosynthesis CL(10:0/i-24:0/i-24:0/a-25:0) (PW184108)

Organism: Homo sapiens
Category: Metabolic

Reactions among these elements
1. Dihydroxyacetone phosphate + NADH => Glycerol 3-phosphate + NAD; enzyme: Glycerol-3-phosphate dehydrogenase [NAD(+)], cytoplasmic (GPD1)
2. Decanoyl-CoA + Glycerol 3-phosphate => Coenzyme A + LysoPA(10:0/0:0); enzyme: Glycerol-3-phosphate acyltransferase (GPAM), glycerol-3-phosphate acyltransferase
3. LysoPA(10:0/0:0) + Isotetracosanoyl-CoA => Coenzyme A + PA(10:0/i-24:0); enzyme: 1-Acyl-sn-glycerol-3-phosphate acyltransferase epsilon

Proteins
Glycerol-3-phosphate dehydrogenase [NAD(+)], cytoplasmic (GPD1, P21695); 1-Acyl-sn-glycerol-3-phosphate acyltransferase epsilon (AGPAT5, Q9NUQ2); Phosphatidate cytidylyltransferase 2 (CDS2, O95674); CDP-diacylglycerol--glycerol-3-phosphate 3-phosphatidyltransferase, mitochondrial (PGS1, Q32NB8); Phosphatidylglycerophosphatase and protein-tyrosine phosphatase 1 (PTPMT1, Q8WUK0); Cardiolipin synthase (CRLS1, Q9UJA2); Glycerol-3-phosphate acyltransferase

Genes in the diagram
GPAM

Metabolites
CDP-DG(i-24:0/a-25:0); Coenzyme A; Cytidine monophosphate; Cytidine triphosphate; Decanoyl-CoA; Dihydroxyacetone phosphate; Glycerol 3-phosphate; Hydrogen Ion; Isotetracosanoyl-CoA; LysoPA(10:0/0:0); NAD; NADH; PA(10:0/i-24:0); PG(16:0/16:0); Phosphate; Pyrophosphate; Water

Description
Cardiolipin (CL) is an important component of the inner mitochondrial membrane where it constitutes about 20% of the total lipid composition. It is essential for the optimal function of numerous enzymes that are involved in mitochondrial energy metabolism (Wikipedia). Cardiolipin biosynthesis occurs mainly in the mitochondria, but there also exists an alternative synthesis route for CDP-diacylglycerol that takes place in the endoplasmic reticulum. This second route may supplement this pathway. All membrane-localized enzymes are coloured dark green in the image. First, dihydroxyacetone phosphate (or glycerone phosphate) from glycolysis is used by the cytosolic enzyme glycerol-3-phosphate dehydrogenase [NAD(+)] to synthesize sn-glycerol 3-phosphate. Second, the mitochondrial outer membrane enzyme glycerol-3-phosphate acyltransferase esterifies an acyl-group to the sn-1 position of sn-glycerol 3-phosphate to form 1-acyl-sn-glycerol 3-phosphate (lysophosphatidic acid or LPA). Third, the enzyme 1-acyl-sn-glycerol-3-phosphate acyltransferase converts LPA into phosphatidic acid (PA or 1,2-diacyl-sn-glycerol 3-phosphate) by esterifying an acyl-group to the sn-2 position of the glycerol backbone. PA is then transferred to the inner mitochondrial membrane to continue cardiolipin synthesis. Fourth, magnesium-dependent phosphatidate cytidylyltransferase catalyzes the conversion of PA into CDP-diacylglycerol. Fifth, CDP-diacylglycerol--glycerol-3-phosphate 3-phosphatidyltransferase synthesizes phosphatidylglycerophosphate (PGP). Sixth, phosphatidylglycerophosphatase and protein-tyrosine phosphatase dephosphorylates PGP to form phosphatidylglycerol (PG). Last, cardiolipin synthase catalyzes the synthesis of cardiolipin by transferring a phosphatidyl group from a second CDP-diacylglycerol to PG. It requires a divalent metal cation cofactor.

References
PMID 16678169, PMID 21173190, PMID 22409430, PMID 18238778, PMID 16460752